One subsystem of EMBL GEMs Bacteroides stercoris ATCC 43183, a genome-scale metabolic model of Bacteroides stercoris ATCC 43183: 3 reactions and 2 genes.
The model file names no subsystems; reactions are grouped by the subsystem or pathway that their identifiers have in BiGG, VMH, KEGG or MetaCyc, so a group may be only a fragment of its pathway.

1. Fatty acid  CoA ligase  hexadecanoate, EC 6.2.1.3
   ATP + CoA + Hexadecanoate (n-C16:0) => AMP + Palmitoyl-CoA (n-C16:0CoA) + Diphosphate  (cytosol)
   Genes: BACSTE_RS09700 [WP_005655528_1] or BACSTE_RS11210 [WP_005656130_1]

2. Fatty acid  CoA ligase  hexadecenoate
   ATP + CoA + Hexadecenoate (n-C16:1) => AMP + Hexadecenoyl-CoA (n-C16:1CoA) + Diphosphate  (cytosol)
   Genes: BACSTE_RS09700 [WP_005655528_1]

3. Fatty acid  CoA ligase  octadecenoate
   ATP + CoA + Octadecenoate (n-C18:1) => AMP + Octadecenoyl-CoA (n-C18:1CoA) + Diphosphate  (cytosol)
   Genes: BACSTE_RS09700 [WP_005655528_1]

Subsystem: Fatty acid activation